Gut microbiome atlas model msp_0329: alpha-Linolenic acid metabolism
Organism: Clostridium butyricum (metagenomic species pangenome msp_0329)
3 reactions.
The model file names no subsystems; reactions are grouped by the subsystem or pathway that their identifiers have in BiGG, VMH, KEGG or MetaCyc, so a group may be only a fragment of its pathway.

1. rxn07679, EC 4.2.1.17, 4.2.1.74
   H2O + trans-2-Enoyl-OPC8-CoA → 3-Hydroxy-OPC8-CoA  (cytosol)

2. rxn07683, EC 4.2.1.17, 4.2.1.74
   H2O + trans-2-Enoyl-OPC6-CoA → 3-Hydroxy-OPC6-CoA  (cytosol)

3. rxn07687, EC 4.2.1.17, 4.2.1.74
   H2O + trans-2-Enoyl-OPC4-CoA → 3-Hydroxy-OPC4-CoA  (cytosol)